# Metabolic pathways - Chloroherpeton thalassium (part 1 of 6)
KEGG pathway cts01100
Organism: Chloroherpeton thalassium (Prokaryotes > Bacteria > Chlorobiota > Chloroherpeton)
The steps and any description are KEGG's general ones. This genome's genes are matched to them by orthology.
Class: Pathway map

Fatty acid biosynthesis, elongation (module M00083, complete in this genome)
1. Acetyl-[acyl-carrier protein] + Malonyl-[acyl-carrier protein] <=> Acetoacetyl-[acp]. Acetyl-[acyl-carrier protein] + Malonyl-[acyl-carrier protein] <=> Acetoacetyl-[acp] + CO2 + Acyl-carrier protein (R04355, EC 2.3.1.179). Catalysed by 3-oxoacyl-[acyl-carrier-protein] synthase II: Ctha_1561.
2. Acetoacetyl-[acp] <=> (3R)-3-Hydroxybutanoyl-[acyl-carrier protein]. (3R)-3-Hydroxybutanoyl-[acyl-carrier protein] + NADP+ <=> Acetoacetyl-[acp] + NADPH + H+ (R04533, EC 1.1.1.100). Catalysed by 3-oxoacyl-[acyl-carrier protein] reductase: Ctha_0369, Ctha_0674.
3. (3R)-3-Hydroxybutanoyl-[acyl-carrier protein] <=> But-2-enoyl-[acyl-carrier protein]. (3R)-3-Hydroxybutanoyl-[acyl-carrier protein] <=> But-2-enoyl-[acyl-carrier protein] + H2O (R04428, EC 4.2.1.59). Catalysed by UDP-3-O-[3-hydroxymyristoyl] N-acetylglucosamine deacetylase / 3-hydroxyacyl-[acyl-carrier-protein] dehydratase: Ctha_1946.
4. But-2-enoyl-[acyl-carrier protein] <=> Butyryl-[acp]. Butyryl-[acp] + NAD+ <=> But-2-enoyl-[acyl-carrier protein] + NADH + H+ (R04429, EC 1.3.1.9). Catalysed by enoyl-[acyl-carrier protein] reductase I: Ctha_0633. Alternatively: Butyryl-[acp] + NADP+ <=> But-2-enoyl-[acyl-carrier protein] + NADPH + H+ (R04430, EC 1.3.1.10, 1.3.1.104). Catalysed by enoyl-[acyl-carrier protein] reductase I: Ctha_0633; enoyl-[acyl-carrier protein] reductase III: Ctha_2098.
5. Butyryl-[acp] + Malonyl-[acyl-carrier protein] <=> 3-Oxohexanoyl-[acp]. Butyryl-[acp] + Malonyl-[acyl-carrier protein] <=> 3-Oxohexanoyl-[acp] + CO2 + Acyl-carrier protein (R04952, EC 2.3.1.179). Catalysed by 3-oxoacyl-[acyl-carrier-protein] synthase II: Ctha_1561.
6. 3-Oxohexanoyl-[acp] <=> (3R)-3-Hydroxyhexanoyl-[acyl-carrier protein]. (3R)-3-Hydroxyhexanoyl-[acyl-carrier protein] + NADP+ <=> 3-Oxohexanoyl-[acp] + NADPH + H+ (R04953, EC 1.1.1.100). Catalysed by 3-oxoacyl-[acyl-carrier protein] reductase: Ctha_0369, Ctha_0674.
7. (3R)-3-Hydroxyhexanoyl-[acyl-carrier protein] <=> trans-Hex-2-enoyl-[acp]. (3R)-3-Hydroxyhexanoyl-[acyl-carrier protein] <=> trans-Hex-2-enoyl-[acp] + H2O (R04954, EC 4.2.1.59). Catalysed by UDP-3-O-[3-hydroxymyristoyl] N-acetylglucosamine deacetylase / 3-hydroxyacyl-[acyl-carrier-protein] dehydratase: Ctha_1946.
8. trans-Hex-2-enoyl-[acp] <=> Hexanoyl-[acp]. Hexanoyl-[acp] + NAD+ <=> trans-Hex-2-enoyl-[acp] + NADH + H+ (R04955, EC 1.3.1.9). Catalysed by enoyl-[acyl-carrier protein] reductase I: Ctha_0633. Alternatively: Hexanoyl-[acp] + NADP+ <=> trans-Hex-2-enoyl-[acp] + NADPH + H+ (R04956, EC 1.3.1.10, 1.3.1.104). Catalysed by enoyl-[acyl-carrier protein] reductase I: Ctha_0633; enoyl-[acyl-carrier protein] reductase III: Ctha_2098.
9. Hexanoyl-[acp] + Malonyl-[acyl-carrier protein] <=> 3-Oxooctanoyl-[acp]. Hexanoyl-[acp] + Malonyl-[acyl-carrier protein] <=> 3-Oxooctanoyl-[acp] + CO2 + Acyl-carrier protein (R04957, EC 2.3.1.179). Catalysed by 3-oxoacyl-[acyl-carrier-protein] synthase II: Ctha_1561.
10. 3-Oxooctanoyl-[acp] <=> (3R)-3-Hydroxyoctanoyl-[acyl-carrier protein]. (3R)-3-Hydroxyoctanoyl-[acyl-carrier protein] + NADP+ <=> 3-Oxooctanoyl-[acp] + NADPH + H+ (R04536, EC 1.1.1.100). Catalysed by 3-oxoacyl-[acyl-carrier protein] reductase: Ctha_0369, Ctha_0674.
11. (3R)-3-Hydroxyoctanoyl-[acyl-carrier protein] <=> trans-Oct-2-enoyl-[acp]. (3R)-3-Hydroxyoctanoyl-[acyl-carrier protein] <=> trans-Oct-2-enoyl-[acp] + H2O (R04537, EC 4.2.1.59). Catalysed by UDP-3-O-[3-hydroxymyristoyl] N-acetylglucosamine deacetylase / 3-hydroxyacyl-[acyl-carrier-protein] dehydratase: Ctha_1946.
12. trans-Oct-2-enoyl-[acp] <=> Octanoyl-[acp]. Octanoyl-[acp] + NAD+ <=> trans-Oct-2-enoyl-[acp] + NADH + H+ (R04958, EC 1.3.1.9). Catalysed by enoyl-[acyl-carrier protein] reductase I: Ctha_0633. Alternatively: Octanoyl-[acp] + NADP+ <=> trans-Oct-2-enoyl-[acp] + NADPH + H+ (R04959, EC 1.3.1.10, 1.3.1.104). Catalysed by enoyl-[acyl-carrier protein] reductase I: Ctha_0633; enoyl-[acyl-carrier protein] reductase III: Ctha_2098.
13. Octanoyl-[acp] + Malonyl-[acyl-carrier protein] <=> 3-Oxodecanoyl-[acp]. Octanoyl-[acp] + Malonyl-[acyl-carrier protein] <=> 3-Oxodecanoyl-[acp] + CO2 + Acyl-carrier protein (R04960, EC 2.3.1.179). Catalysed by 3-oxoacyl-[acyl-carrier-protein] synthase II: Ctha_1561.
14. 3-Oxodecanoyl-[acp] <=> (3R)-3-Hydroxydecanoyl-[acyl-carrier protein]. (3R)-3-Hydroxydecanoyl-[acyl-carrier protein] + NADP+ <=> 3-Oxodecanoyl-[acp] + NADPH (R04534, EC 1.1.1.100). Catalysed by 3-oxoacyl-[acyl-carrier protein] reductase: Ctha_0369, Ctha_0674.
15. (3R)-3-Hydroxydecanoyl-[acyl-carrier protein] <=> trans-Dec-2-enoyl-[acp]. (3R)-3-Hydroxydecanoyl-[acyl-carrier protein] <=> trans-Dec-2-enoyl-[acp] + H2O (R04535, EC 4.2.1.59). Catalysed by UDP-3-O-[3-hydroxymyristoyl] N-acetylglucosamine deacetylase / 3-hydroxyacyl-[acyl-carrier-protein] dehydratase: Ctha_1946.
16. trans-Dec-2-enoyl-[acp] <=> Decanoyl-[acp]. Decanoyl-[acp] + NAD+ <=> trans-Dec-2-enoyl-[acp] + NADH + H+ (R04961, EC 1.3.1.9). Catalysed by enoyl-[acyl-carrier protein] reductase I: Ctha_0633. Alternatively: Decanoyl-[acp] + NADP+ <=> trans-Dec-2-enoyl-[acp] + NADPH + H+ (R04962, EC 1.3.1.10, 1.3.1.104). Catalysed by enoyl-[acyl-carrier protein] reductase I: Ctha_0633; enoyl-[acyl-carrier protein] reductase III: Ctha_2098.
17. Decanoyl-[acp] + Malonyl-[acyl-carrier protein] <=> 3-Oxododecanoyl-[acp]. Decanoyl-[acp] + Malonyl-[acyl-carrier protein] <=> 3-Oxododecanoyl-[acp] + CO2 + Acyl-carrier protein (R04963, EC 2.3.1.179). Catalysed by 3-oxoacyl-[acyl-carrier-protein] synthase II: Ctha_1561.
18. 3-Oxododecanoyl-[acp] <=> (3R)-3-Hydroxydodecanoyl-[acyl-carrier protein]. (3R)-3-Hydroxydodecanoyl-[acyl-carrier protein] + NADP+ <=> 3-Oxododecanoyl-[acp] + NADPH + H+ (R04964, EC 1.1.1.100). Catalysed by 3-oxoacyl-[acyl-carrier protein] reductase: Ctha_0369, Ctha_0674.
19. (3R)-3-Hydroxydodecanoyl-[acyl-carrier protein] <=> trans-Dodec-2-enoyl-[acp]. (3R)-3-Hydroxydodecanoyl-[acyl-carrier protein] <=> trans-Dodec-2-enoyl-[acp] + H2O (R04965, EC 4.2.1.59). Catalysed by UDP-3-O-[3-hydroxymyristoyl] N-acetylglucosamine deacetylase / 3-hydroxyacyl-[acyl-carrier-protein] dehydratase: Ctha_1946.
20. trans-Dodec-2-enoyl-[acp] <=> Dodecanoyl-[acyl-carrier protein]. Dodecanoyl-[acyl-carrier protein] + NAD+ <=> trans-Dodec-2-enoyl-[acp] + NADH + H+ (R04724, EC 1.3.1.9). Catalysed by enoyl-[acyl-carrier protein] reductase I: Ctha_0633. Alternatively: Dodecanoyl-[acyl-carrier protein] + NADP+ <=> trans-Dodec-2-enoyl-[acp] + NADPH + H+ (R04725, EC 1.3.1.10, 1.3.1.104). Catalysed by enoyl-[acyl-carrier protein] reductase I: Ctha_0633; enoyl-[acyl-carrier protein] reductase III: Ctha_2098.
21. Dodecanoyl-[acyl-carrier protein] + Malonyl-[acyl-carrier protein] <=> 3-Oxotetradecanoyl-[acp]. Dodecanoyl-[acyl-carrier protein] + Malonyl-[acyl-carrier protein] <=> 3-Oxotetradecanoyl-[acp] + CO2 + Acyl-carrier protein (R04726, EC 2.3.1.179). Catalysed by 3-oxoacyl-[acyl-carrier-protein] synthase II: Ctha_1561.
22. 3-Oxotetradecanoyl-[acp] <=> (3R)-3-Hydroxytetradecanoyl-[acyl-carrier protein]. (3R)-3-Hydroxytetradecanoyl-[acyl-carrier protein] + NADP+ <=> 3-Oxotetradecanoyl-[acp] + NADPH + H+ (R04566, EC 1.1.1.100). Catalysed by 3-oxoacyl-[acyl-carrier protein] reductase: Ctha_0369, Ctha_0674.
23. (3R)-3-Hydroxytetradecanoyl-[acyl-carrier protein] <=> trans-Tetradec-2-enoyl-[acp]. (3R)-3-Hydroxytetradecanoyl-[acyl-carrier protein] <=> trans-Tetradec-2-enoyl-[acp] + H2O (R04568, EC 4.2.1.59). Catalysed by UDP-3-O-[3-hydroxymyristoyl] N-acetylglucosamine deacetylase / 3-hydroxyacyl-[acyl-carrier-protein] dehydratase: Ctha_1946.
24. trans-Tetradec-2-enoyl-[acp] <=> Tetradecanoyl-[acp]. Tetradecanoyl-[acp] + NAD+ <=> trans-Tetradec-2-enoyl-[acp] + NADH + H+ (R04966, EC 1.3.1.9). Catalysed by enoyl-[acyl-carrier protein] reductase I: Ctha_0633. Alternatively: Tetradecanoyl-[acp] + NADP+ <=> trans-Tetradec-2-enoyl-[acp] + NADPH + H+ (R04967, EC 1.3.1.10, 1.3.1.104). Catalysed by enoyl-[acyl-carrier protein] reductase I: Ctha_0633; enoyl-[acyl-carrier protein] reductase III: Ctha_2098.
25. Tetradecanoyl-[acp] + Malonyl-[acyl-carrier protein] <=> 3-Oxohexadecanoyl-[acp]. Tetradecanoyl-[acp] + Malonyl-[acyl-carrier protein] <=> 3-Oxohexadecanoyl-[acp] + CO2 + Acyl-carrier protein (R04968, EC 2.3.1.179). Catalysed by 3-oxoacyl-[acyl-carrier-protein] synthase II: Ctha_1561.
26. 3-Oxohexadecanoyl-[acp] <=> (3R)-3-Hydroxypalmitoyl-[acyl-carrier protein]. (3R)-3-Hydroxypalmitoyl-[acyl-carrier protein] + NADP+ <=> 3-Oxohexadecanoyl-[acp] + NADPH + H+ (R04543, EC 1.1.1.100). Catalysed by 3-oxoacyl-[acyl-carrier protein] reductase: Ctha_0369, Ctha_0674.
27. (3R)-3-Hydroxypalmitoyl-[acyl-carrier protein] <=> trans-Hexadec-2-enoyl-[acp]. (3R)-3-Hydroxypalmitoyl-[acyl-carrier protein] <=> trans-Hexadec-2-enoyl-[acp] + H2O (R04544, EC 4.2.1.59). Catalysed by UDP-3-O-[3-hydroxymyristoyl] N-acetylglucosamine deacetylase / 3-hydroxyacyl-[acyl-carrier-protein] dehydratase: Ctha_1946.
28. trans-Hexadec-2-enoyl-[acp] <=> Hexadecanoyl-[acp]. Hexadecanoyl-[acp] + NAD+ <=> trans-Hexadec-2-enoyl-[acp] + NADH + H+ (R04969, EC 1.3.1.9). Catalysed by enoyl-[acyl-carrier protein] reductase I: Ctha_0633. Alternatively: Hexadecanoyl-[acp] + NADP+ <=> trans-Hexadec-2-enoyl-[acp] + NADPH + H+ (R04970, EC 1.3.1.10, 1.3.1.104). Catalysed by enoyl-[acyl-carrier protein] reductase I: Ctha_0633; enoyl-[acyl-carrier protein] reductase III: Ctha_2098.

Citrate cycle (TCA cycle, Krebs cycle) (module M00009, complete in this genome)
1. Acetyl-CoA + Oxaloacetate <=> Citrate. Citrate + CoA <=> Acetyl-CoA + H2O + Oxaloacetate (R00351, EC 2.3.3.1). Catalysed by citrate synthase: Ctha_0613.
2. Citrate <=> Isocitrate. Citrate <=> cis-Aconitate + H2O (R01325, EC 4.2.1.3). Catalysed by aconitate hydratase: Ctha_2453. Then: Isocitrate <=> cis-Aconitate + H2O (R01900, EC 4.2.1.3). Catalysed by aconitate hydratase: Ctha_2453. Alternatively: Citrate <=> Isocitrate (R01324, EC 4.2.1.3). Catalysed by aconitate hydratase: Ctha_2453.
3. Isocitrate <=> 2-Oxoglutarate. Isocitrate + NADP+ <=> Oxalosuccinate + NADPH + H+ (R01899, EC 1.1.1.42). Catalysed by isocitrate dehydrogenase: Ctha_0632. Then: Oxalosuccinate <=> 2-Oxoglutarate + CO2 (R00268, EC 1.1.1.42). Catalysed by isocitrate dehydrogenase: Ctha_0632. Alternatively: Isocitrate + NADP+ <=> 2-Oxoglutarate + CO2 + NADPH + H+ (R00267, EC 1.1.1.42). Catalysed by isocitrate dehydrogenase: Ctha_0632. Alternatively: Isocitrate + NAD+ <=> 2-Oxoglutarate + CO2 + NADH + H+ (R00709, EC 1.1.1.41). Catalysed by isocitrate dehydrogenase (NAD+): Ctha_2161.
4. 2-Oxoglutarate + Enzyme N6-(lipoyl)lysine => [Dihydrolipoyllysine-residue succinyltransferase] S-succinyldihydrolipoyllysine. 2-Oxoglutarate + Thiamin diphosphate <=> 3-Carboxy-1-hydroxypropyl-ThPP + CO2 (R00621, EC 1.2.4.2). Catalysed by multifunctional 2-oxoglutarate metabolism enzyme: Ctha_2569. Then: 3-Carboxy-1-hydroxypropyl-ThPP + Enzyme N6-(lipoyl)lysine <=> [Dihydrolipoyllysine-residue succinyltransferase] S-succinyldihydrolipoyllysine + Thiamin diphosphate (R03316, EC 1.2.4.2). Catalysed by multifunctional 2-oxoglutarate metabolism enzyme: Ctha_2569. Alternatively: 2-Oxoglutarate + Enzyme N6-(lipoyl)lysine <=> [Dihydrolipoyllysine-residue succinyltransferase] S-succinyldihydrolipoyllysine + CO2 (R01700, EC 1.2.4.2). Catalysed by multifunctional 2-oxoglutarate metabolism enzyme: Ctha_2569.
5. [Dihydrolipoyllysine-residue succinyltransferase] S-succinyldihydrolipoyllysine => Succinyl-CoA + Enzyme N6-(dihydrolipoyl)lysine. Succinyl-CoA + Enzyme N6-(dihydrolipoyl)lysine <=> CoA + [Dihydrolipoyllysine-residue succinyltransferase] S-succinyldihydrolipoyllysine (R02570, EC 2.3.1.61). Catalysed by 2-oxoglutarate dehydrogenase E2 component (dihydrolipoamide succinyltransferase): Ctha_2202; multifunctional 2-oxoglutarate metabolism enzyme: Ctha_2569.
6. Enzyme N6-(dihydrolipoyl)lysine <=> Enzyme N6-(lipoyl)lysine. Enzyme N6-(dihydrolipoyl)lysine + NAD+ <=> Enzyme N6-(lipoyl)lysine + NADH + H+ (R07618, EC 1.8.1.4). Catalysed by dihydrolipoyl dehydrogenase: Ctha_2180.
Alternative to steps 4-5: 2-Oxoglutarate <=> Succinyl-CoA. 2 Reduced ferredoxin + Succinyl-CoA + CO2 + 2 H+ <=> 2 Oxidized ferredoxin + 2-Oxoglutarate + CoA (R01197, EC 1.2.7.11, 1.2.7.3). Catalysed by 2-oxoglutarate/2-oxoacid ferredoxin oxidoreductase subunit alpha: Ctha_1492; 2-oxoglutarate/2-oxoacid ferredoxin oxidoreductase subunit beta: Ctha_1491.
7. Succinyl-CoA <=> Succinate. ATP + Succinate + CoA <=> ADP + Orthophosphate + Succinyl-CoA (R00405, EC 6.2.1.5). Catalysed by succinyl-CoA synthetase alpha subunit: Ctha_2680; succinyl-CoA synthetase beta subunit: Ctha_2267.
8. Succinate <=> Fumarate. Quinone + Succinate <=> Hydroquinone + Fumarate (R02164, EC 1.3.5.1). Catalysed by succinate dehydrogenase flavoprotein subunit: Ctha_0165, Ctha_0456; succinate dehydrogenase iron-sulfur subunit: Ctha_0163, Ctha_0164, Ctha_1260; succinate dehydrogenase cytochrome b subunit: Ctha_0162, Ctha_0458; succinate dehydrogenase membrane anchor subunit: Ctha_0457.
9. Fumarate <=> (S)-Malate. (S)-Malate <=> Fumarate + H2O (R01082, EC 4.2.1.2). Catalysed by fumarate hydratase, class II: Ctha_1855.
10. (S)-Malate <=> Oxaloacetate. (S)-Malate + NAD+ <=> Oxaloacetate + NADH + H+ (R00342, EC 1.1.1.37). Catalysed by malate dehydrogenase: Ctha_0098.

Reductive citrate cycle (Arnon-Buchanan cycle) (module M00173, complete in this genome)
1. Acetyl-CoA <=> Pyruvate. 2 Reduced ferredoxin + Acetyl-CoA + CO2 + 2 H+ <=> 2 Oxidized ferredoxin + Pyruvate + CoA (R01196, EC 1.2.7.1, 1.2.7.11). Catalysed by 2-oxoglutarate/2-oxoacid ferredoxin oxidoreductase subunit alpha: Ctha_1492; 2-oxoglutarate/2-oxoacid ferredoxin oxidoreductase subunit beta: Ctha_1491; pyruvate-ferredoxin/flavodoxin oxidoreductase: Ctha_0743. Alternatively: Pyruvate + CoA + Oxidized flavodoxin <=> Acetyl-CoA + CO2 + Reduced flavodoxin (R10866, EC 1.2.8.1). Catalysed by pyruvate-ferredoxin/flavodoxin oxidoreductase: Ctha_0743.
2. Pyruvate <=> Phosphoenolpyruvate. ATP + Pyruvate + Orthophosphate <=> AMP + Phosphoenolpyruvate + Diphosphate (R00206, EC 2.7.9.1). Catalysed by pyruvate, orthophosphate dikinase: Ctha_0696.
3. Phosphoenolpyruvate <=> Oxaloacetate. Orthophosphate + Oxaloacetate <=> H2O + Phosphoenolpyruvate + CO2 (R00345, EC 4.1.1.31). Catalysed by phosphoenolpyruvate carboxylase: Ctha_0795.
Alternative to steps 2-3: Pyruvate <=> Oxaloacetate. ATP + Pyruvate + HCO3- <=> ADP + Orthophosphate + Oxaloacetate (R00344, EC 6.4.1.1). Catalysed by pyruvate carboxylase: Ctha_2637.
4. Oxaloacetate <=> (S)-Malate. Reaction R00342 (Ctha_0098), as in step 10 of module M00009.
5. (S)-Malate <=> Fumarate. Reaction R01082 (Ctha_1855), as in step 9 of module M00009.
6. Fumarate <=> Succinate. Reaction R02164 (Ctha_0165, Ctha_0456, Ctha_0163, Ctha_0164, Ctha_1260, Ctha_0162, Ctha_0458, Ctha_0457), as in step 8 of module M00009.
7. Succinate <=> Succinyl-CoA. Reaction R00405 (Ctha_2680, Ctha_2267), as in step 7 of module M00009.
8. Succinyl-CoA <=> 2-Oxoglutarate. Reaction R01197 (Ctha_1492, Ctha_1491), as in the alternative to steps 4-5 of module M00009.
9. 2-Oxoglutarate <=> Isocitrate. Reaction R00267 (Ctha_0632), as in step 3 of module M00009.
10. Isocitrate <=> cis-Aconitate. Reaction R01900 (Ctha_2453), as in step 2 of module M00009.
11. cis-Aconitate <=> Citrate. Reaction R01325 (Ctha_2453), as in step 2 of module M00009.
12. Citrate <=> (3S)-Citryl-CoA. Reaction R01322. No gene is listed for this step.
13. (3S)-Citryl-CoA <=> Oxaloacetate + Acetyl-CoA. Reaction R00354. No gene is listed for this step.
Alternative to steps 12-13: Citrate <=> Acetyl-CoA. ATP + Citrate + CoA <=> ADP + Orthophosphate + Acetyl-CoA + Oxaloacetate (R00352, EC 2.3.3.8). Catalysed by ATP-citrate lyase alpha-subunit: Ctha_2552; ATP-citrate lyase beta-subunit: Ctha_2553.

Valine/isoleucine biosynthesis, pyruvate => valine / 2-oxobutanoate => isoleucine (module M00019, complete in this genome)
1. Pyruvate <=> (S)-2-Acetolactate. (S)-2-Acetolactate + CO2 <=> 2 Pyruvate (R00226, EC 2.2.1.6). Catalysed by acetolactate synthase I/II/III large subunit: Ctha_1631; acetolactate synthase I/III small subunit: Ctha_1630.
2. (S)-2-Acetolactate <=> 3-Hydroxy-3-methyl-2-oxobutanoic acid (R05071, EC 1.1.1.86). Catalysed by ketol-acid reductoisomerase: Ctha_1629.
3. 3-Hydroxy-3-methyl-2-oxobutanoic acid => (R)-2,3-Dihydroxy-3-methylbutanoate. (R)-2,3-Dihydroxy-3-methylbutanoate + NADP+ <=> 3-Hydroxy-3-methyl-2-oxobutanoic acid + NADPH + H+ (R04440, EC 1.1.1.86). Catalysed by ketol-acid reductoisomerase: Ctha_1629.
Alternative to steps 2-3: (S)-2-Acetolactate => (R)-2,3-Dihydroxy-3-methylbutanoate. (R)-2,3-Dihydroxy-3-methylbutanoate + NADP+ <=> (S)-2-Acetolactate + NADPH + H+ (R04439, EC 1.1.1.86). Catalysed by ketol-acid reductoisomerase: Ctha_1629.
4. (R)-2,3-Dihydroxy-3-methylbutanoate <=> 3-Methyl-2-oxobutanoic acid. (R)-2,3-Dihydroxy-3-methylbutanoate <=> 3-Methyl-2-oxobutanoic acid + H2O (R04441, EC 4.2.1.9). Catalysed by dihydroxy-acid dehydratase: Ctha_1632.
5. 3-Methyl-2-oxobutanoic acid <=> L-Valine. L-Valine + 2-Oxoglutarate <=> 3-Methyl-2-oxobutanoic acid + L-Glutamate (R01214, EC 2.6.1.42). Catalysed by branched-chain amino acid aminotransferase: Ctha_0332.
6. New starting compound: 2-Oxobutanoate <=> (S)-2-Aceto-2-hydroxybutanoate. Pyruvate + 2-Oxobutanoate <=> (S)-2-Aceto-2-hydroxybutanoate + CO2 (R08648, EC 2.2.1.6). Catalysed by acetolactate synthase I/II/III large subunit: Ctha_1631; acetolactate synthase I/III small subunit: Ctha_1630.
7. (S)-2-Aceto-2-hydroxybutanoate <=> (R)-3-Hydroxy-3-methyl-2-oxopentanoate (R05069, EC 1.1.1.86). Catalysed by ketol-acid reductoisomerase: Ctha_1629.
8. (R)-3-Hydroxy-3-methyl-2-oxopentanoate => (R)-2,3-Dihydroxy-3-methylpentanoate. (R)-2,3-Dihydroxy-3-methylpentanoate + NADP+ <=> (R)-3-Hydroxy-3-methyl-2-oxopentanoate + NADPH + H+ (R05068, EC 1.1.1.86). Catalysed by ketol-acid reductoisomerase: Ctha_1629.
9. (R)-2,3-Dihydroxy-3-methylpentanoate <=> (S)-3-Methyl-2-oxopentanoic acid. (R)-2,3-Dihydroxy-3-methylpentanoate <=> (S)-3-Methyl-2-oxopentanoic acid + H2O (R05070, EC 4.2.1.9). Catalysed by dihydroxy-acid dehydratase: Ctha_1632.
10. (S)-3-Methyl-2-oxopentanoic acid <=> L-Isoleucine. L-Isoleucine + 2-Oxoglutarate <=> (S)-3-Methyl-2-oxopentanoic acid + L-Glutamate (R02199, EC 2.6.1.42). Catalysed by branched-chain amino acid aminotransferase: Ctha_0332.

De novo purine biosynthesis, PRPP + glutamine => IMP (module M00048, complete in this genome)
1. 5-Phospho-alpha-D-ribose 1-diphosphate + L-Glutamine <=> 5-Phosphoribosylamine. 5-Phosphoribosylamine + Diphosphate + L-Glutamate <=> L-Glutamine + 5-Phospho-alpha-D-ribose 1-diphosphate + H2O (R01072, EC 2.4.2.14). Catalysed by amidophosphoribosyltransferase: Ctha_0756.
2. 5-Phosphoribosylamine <=> 5'-Phosphoribosylglycinamide. ATP + 5-Phosphoribosylamine + Glycine <=> ADP + Orthophosphate + 5'-Phosphoribosylglycinamide (R04144, EC 6.3.4.13). Catalysed by phosphoribosylamine---glycine ligase: Ctha_0770.
3. 5'-Phosphoribosylglycinamide <=> 5'-Phosphoribosyl-N-formylglycinamide. 10-Formyltetrahydrofolate + 5'-Phosphoribosylglycinamide <=> Tetrahydrofolate + 5'-Phosphoribosyl-N-formylglycinamide (R04325, EC 2.1.2.2). Catalysed by phosphoribosylglycinamide formyltransferase 1: Ctha_1549.
4. 5'-Phosphoribosyl-N-formylglycinamide <=> 2-(Formamido)-N1-(5'-phosphoribosyl)acetamidine. ATP + 5'-Phosphoribosyl-N-formylglycinamide + L-Glutamine + H2O <=> ADP + Orthophosphate + 2-(Formamido)-N1-(5'-phosphoribosyl)acetamidine + L-Glutamate (R04463, EC 6.3.5.3). Catalysed by phosphoribosylformylglycinamidine synthase subunit PurS: Ctha_0209; phosphoribosylformylglycinamidine synthase subunit PurQ / glutaminase: Ctha_0210; phosphoribosylformylglycinamidine synthase subunit PurL: Ctha_2540.
5. 2-(Formamido)-N1-(5'-phosphoribosyl)acetamidine <=> Aminoimidazole ribotide. ATP + 2-(Formamido)-N1-(5'-phosphoribosyl)acetamidine <=> ADP + Orthophosphate + Aminoimidazole ribotide (R04208, EC 6.3.3.1). Catalysed by phosphoribosylformylglycinamidine cyclo-ligase: Ctha_2492.
6. Aminoimidazole ribotide <=> 5-Carboxyamino-1-(5-phospho-D-ribosyl)imidazole. ATP + Aminoimidazole ribotide + HCO3- <=> ADP + Orthophosphate + 5-Carboxyamino-1-(5-phospho-D-ribosyl)imidazole (R07404, EC 6.3.4.18). Catalysed by 5-(carboxyamino)imidazole ribonucleotide synthase: Ctha_1743.
7. 5-Carboxyamino-1-(5-phospho-D-ribosyl)imidazole <=> 1-(5-Phospho-D-ribosyl)-5-amino-4-imidazolecarboxylate (R07405, EC 5.4.99.18). Catalysed by 5-(carboxyamino)imidazole ribonucleotide mutase: Ctha_1742.
8. 1-(5-Phospho-D-ribosyl)-5-amino-4-imidazolecarboxylate <=> 1-(5'-Phosphoribosyl)-5-amino-4-(N-succinocarboxamide)-imidazole. ATP + 1-(5-Phospho-D-ribosyl)-5-amino-4-imidazolecarboxylate + L-Aspartate <=> ADP + Orthophosphate + 1-(5'-Phosphoribosyl)-5-amino-4-(N-succinocarboxamide)-imidazole (R04591, EC 6.3.2.6). Catalysed by phosphoribosylaminoimidazole-succinocarboxamide synthase: Ctha_1204.
9. 1-(5'-Phosphoribosyl)-5-amino-4-(N-succinocarboxamide)-imidazole <=> 1-(5'-Phosphoribosyl)-5-amino-4-imidazolecarboxamide. 1-(5'-Phosphoribosyl)-5-amino-4-(N-succinocarboxamide)-imidazole <=> Fumarate + 1-(5'-Phosphoribosyl)-5-amino-4-imidazolecarboxamide (R04559, EC 4.3.2.2). Catalysed by adenylosuccinate lyase: Ctha_1546.
10. 1-(5'-Phosphoribosyl)-5-amino-4-imidazolecarboxamide <=> 1-(5'-Phosphoribosyl)-5-formamido-4-imidazolecarboxamide. 10-Formyltetrahydrofolate + 1-(5'-Phosphoribosyl)-5-amino-4-imidazolecarboxamide <=> Tetrahydrofolate + 1-(5'-Phosphoribosyl)-5-formamido-4-imidazolecarboxamide (R04560, EC 2.1.2.3). Catalysed by phosphoribosylaminoimidazolecarboxamide formyltransferase / IMP cyclohydrolase: Ctha_1548.
11. 1-(5'-Phosphoribosyl)-5-formamido-4-imidazolecarboxamide <=> IMP. IMP + H2O <=> 1-(5'-Phosphoribosyl)-5-formamido-4-imidazolecarboxamide (R01127, EC 3.5.4.10). Catalysed by phosphoribosylaminoimidazolecarboxamide formyltransferase / IMP cyclohydrolase: Ctha_1548.

Glycolysis (Embden-Meyerhof pathway), glucose => pyruvate (module M00001, complete in this genome)
1. alpha-D-Glucose <=> alpha-D-Glucose 6-phosphate. ATP + alpha-D-Glucose <=> ADP + alpha-D-Glucose 6-phosphate (R01786, EC 2.7.1.2). Catalysed by glucokinase: Ctha_0777.
2. alpha-D-Glucose 6-phosphate <=> D-Fructose 6-phosphate (R13199, EC 5.3.1.9). Catalysed by glucose-6-phosphate isomerase: Ctha_1613; glucose/mannose-6-phosphate isomerase: Ctha_2473.
3. D-Fructose 6-phosphate <=> D-Fructose 1,6-bisphosphate. ATP + D-Fructose 6-phosphate <=> ADP + D-Fructose 1,6-bisphosphate (R00756, EC 2.7.1.11). Catalysed by ATP-dependent phosphofructokinase / diphosphate-dependent phosphofructokinase: Ctha_0151.
4. D-Fructose 1,6-bisphosphate <=> Glycerone phosphate + D-Glyceraldehyde 3-phosphate (R01068, EC 4.1.2.13). Catalysed by fructose-bisphosphate aldolase, class I: Ctha_2362.
5. Glycerone phosphate <=> D-Glyceraldehyde 3-phosphate. D-Glyceraldehyde 3-phosphate <=> Glycerone phosphate (R01015, EC 5.3.1.1). Catalysed by triosephosphate isomerase (TIM): Ctha_0537.
6. D-Glyceraldehyde 3-phosphate <=> 3-Phospho-D-glyceroyl phosphate. D-Glyceraldehyde 3-phosphate + Orthophosphate + NAD+ <=> 3-Phospho-D-glyceroyl phosphate + NADH + H+ (R01061, EC 1.2.1.12). Catalysed by glyceraldehyde 3-phosphate dehydrogenase (phosphorylating): Ctha_1883.
7. 3-Phospho-D-glyceroyl phosphate <=> 3-Phospho-D-glycerate. ATP + 3-Phospho-D-glycerate <=> ADP + 3-Phospho-D-glyceroyl phosphate (R01512, EC 2.7.2.3). Catalysed by phosphoglycerate kinase: Ctha_0784.
8. 3-Phospho-D-glycerate <=> 2-Phospho-D-glycerate. 2-Phospho-D-glycerate <=> 3-Phospho-D-glycerate (R01518, EC 5.4.2.11, 5.4.2.12). Catalysed by 2,3-bisphosphoglycerate-dependent phosphoglycerate mutase: Ctha_2159; 2,3-bisphosphoglycerate-independent phosphoglycerate mutase: Ctha_0195.
9. 2-Phospho-D-glycerate <=> Phosphoenolpyruvate. 2-Phospho-D-glycerate <=> Phosphoenolpyruvate + H2O (R00658, EC 4.2.1.11). Catalysed by enolase 1/2/3: Ctha_1048.
10. Phosphoenolpyruvate <=> Pyruvate. ATP + Pyruvate <=> ADP + Phosphoenolpyruvate (R00200, EC 2.7.1.40). Catalysed by pyruvate kinase: Ctha_1959.

Cobalamin biosynthesis, cobyrinate a,c-diamide => cobalamin (module M00122, complete in this genome)
1. Cob(II)yrinate a,c diamide <=> Adenosyl cobyrinate a,c diamide. 2 ATP + 2 Cob(II)yrinate a,c diamide + [Reduced NADPH---hemoprotein reductase] <=> 2 Triphosphate + 2 Adenosyl cobyrinate a,c diamide + [Oxidized NADPH---hemoprotein reductase] (R12184, EC 2.5.1.17). Catalysed by cob(I)alamin adenosyltransferase: Ctha_2211; cob(I)alamin adenosyltransferase: Ctha_2119.
2. Adenosyl cobyrinate a,c diamide <=> Adenosyl cobyrinate hexaamide. Adenosyl cobyrinate a,c diamide + 4 L-Glutamine + 4 ATP + 4 H2O <=> Adenosyl cobyrinate hexaamide + 4 L-Glutamate + 4 Orthophosphate + 4 ADP (R05225, EC 6.3.5.10). Catalysed by adenosylcobyric acid synthase: Ctha_1276.
3. Adenosyl cobyrinate hexaamide <=> Adenosyl cobinamide. ATP + Adenosyl cobyrinate hexaamide + (R)-1-Aminopropan-2-ol <=> ADP + Orthophosphate + Adenosyl cobinamide (R07302, EC 6.3.1.10). Catalysed by adenosylcobinamide-phosphate synthase: Ctha_1273.
4. Adenosyl cobinamide <=> Adenosyl cobinamide phosphate. Adenosyl cobinamide + ATP <=> Adenosyl cobinamide phosphate + ADP (R05221, EC 2.7.1.156). Catalysed by adenosylcobinamide kinase / adenosylcobinamide-phosphate guanylyltransferase: Ctha_1963. Alternatively: Adenosyl cobinamide + GTP <=> Adenosyl cobinamide phosphate + GDP (R06558, EC 2.7.1.156). Catalysed by adenosylcobinamide kinase / adenosylcobinamide-phosphate guanylyltransferase: Ctha_1963.
Alternative to steps 3-4: Adenosyl cobyrinate hexaamide <=> Adenosyl cobinamide phosphate. Adenosyl cobyrinate hexaamide + D-1-Aminopropan-2-ol O-phosphate + ATP <=> Adenosyl cobinamide phosphate + ADP + Orthophosphate (R06529, EC 6.3.1.10). Catalysed by adenosylcobinamide-phosphate synthase: Ctha_1273.
5. Adenosyl cobinamide phosphate <=> Adenosine-GDP-cobinamide. Adenosyl cobinamide phosphate + GTP <=> Adenosine-GDP-cobinamide + Diphosphate (R05222, EC 2.7.7.62). Catalysed by adenosylcobinamide kinase / adenosylcobinamide-phosphate guanylyltransferase: Ctha_1963.
6. New starting compound: Dimethylbenzimidazole <=> N1-(5-Phospho-alpha-D-ribosyl)-5,6-dimethylbenzimidazole. Nicotinate D-ribonucleotide + Dimethylbenzimidazole <=> Nicotinate + N1-(5-Phospho-alpha-D-ribosyl)-5,6-dimethylbenzimidazole + H+ (R04148, EC 2.4.2.21). Catalysed by nicotinate-nucleotide--dimethylbenzimidazole phosphoribosyltransferase: Ctha_0107.
7. N1-(5-Phospho-alpha-D-ribosyl)-5,6-dimethylbenzimidazole <=> alpha-Ribazole. N1-(5-Phospho-alpha-D-ribosyl)-5,6-dimethylbenzimidazole + H2O <=> alpha-Ribazole + Orthophosphate (R04594, EC 3.1.3.73). Catalysed by alpha-ribazole phosphatase: Ctha_0109.
8. Adenosine-GDP-cobinamide + alpha-Ribazole <=> Cobamide coenzyme. Cobamide coenzyme + GMP <=> Adenosine-GDP-cobinamide + alpha-Ribazole (R05223, EC 2.7.8.26). Catalysed by adenosylcobinamide-GDP ribazoletransferase: Ctha_0108.

Riboflavin biosynthesis, plants and bacteria, GTP => riboflavin/FMN/FAD (module M00125, complete in this genome)
1. GTP <=> 2,5-Diamino-6-(5-phospho-D-ribosylamino)pyrimidin-4(3H)-one. GTP + 4 H2O <=> Formate + 2,5-Diamino-6-(5-phospho-D-ribosylamino)pyrimidin-4(3H)-one + 2 Orthophosphate (R00425, EC 3.5.4.25). Catalysed by 3,4-dihydroxy 2-butanone 4-phosphate synthase / GTP cyclohydrolase II: Ctha_1303.
2. 2,5-Diamino-6-(5-phospho-D-ribosylamino)pyrimidin-4(3H)-one <=> 5-Amino-6-(5'-phosphoribosylamino)uracil. 2,5-Diamino-6-(5-phospho-D-ribosylamino)pyrimidin-4(3H)-one + H2O <=> 5-Amino-6-(5'-phosphoribosylamino)uracil + Ammonia (R03459, EC 3.5.4.26). Catalysed by diaminohydroxyphosphoribosylaminopyrimidine deaminase / 5-amino-6-(5-phosphoribosylamino)uracil reductase: Ctha_2078.
3. 5-Amino-6-(5'-phosphoribosylamino)uracil <=> 5-Amino-6-(5'-phospho-D-ribitylamino)uracil. 5-Amino-6-(5'-phospho-D-ribitylamino)uracil + NADP+ <=> 5-Amino-6-(5'-phosphoribosylamino)uracil + NADPH + H+ (R03458, EC 1.1.1.193). Catalysed by diaminohydroxyphosphoribosylaminopyrimidine deaminase / 5-amino-6-(5-phosphoribosylamino)uracil reductase: Ctha_2078.
4. 5-Amino-6-(5'-phospho-D-ribitylamino)uracil <=> 5-Amino-6-(1-D-ribitylamino)uracil. 5-Amino-6-(5'-phospho-D-ribitylamino)uracil + H2O <=> 5-Amino-6-(1-D-ribitylamino)uracil + Orthophosphate (R07280, EC 3.1.3.104). Catalysed by FMN hydrolase / 5-amino-6-(5-phospho-D-ribitylamino)uracil phosphatase: Ctha_1646.
5. New starting compound: D-Ribulose 5-phosphate <=> L-3,4-Dihydroxybutan-2-one 4-phosphate. D-Ribulose 5-phosphate <=> L-3,4-Dihydroxybutan-2-one 4-phosphate + Formate (R07281, EC 4.1.99.12). Catalysed by 3,4-dihydroxy 2-butanone 4-phosphate synthase: Ctha_0748; 3,4-dihydroxy 2-butanone 4-phosphate synthase / GTP cyclohydrolase II: Ctha_1303.
6. 5-Amino-6-(1-D-ribitylamino)uracil + L-3,4-Dihydroxybutan-2-one 4-phosphate <=> 6,7-Dimethyl-8-(D-ribityl)lumazine. 5-Amino-6-(1-D-ribitylamino)uracil + L-3,4-Dihydroxybutan-2-one 4-phosphate <=> 6,7-Dimethyl-8-(D-ribityl)lumazine + 2 H2O + Orthophosphate (R04457, EC 2.5.1.78). Catalysed by 6,7-dimethyl-8-ribityllumazine synthase: Ctha_0807.
7. 6,7-Dimethyl-8-(D-ribityl)lumazine <=> Riboflavin. 2 6,7-Dimethyl-8-(D-ribityl)lumazine <=> Riboflavin + 5-Amino-6-(1-D-ribitylamino)uracil (R00066, EC 2.5.1.9). Catalysed by riboflavin synthase: Ctha_2077.
8. Riboflavin <=> FMN. ATP + Riboflavin <=> ADP + FMN (R00549, EC 2.7.1.26). Catalysed by riboflavin kinase / FMN adenylyltransferase: Ctha_1236.
9. FMN <=> FAD. ATP + FMN <=> Diphosphate + FAD (R00161, EC 2.7.7.2). Catalysed by riboflavin kinase / FMN adenylyltransferase: Ctha_1236.

Gluconeogenesis, oxaloacetate => fructose-6P (module M00003, complete in this genome)
1. Oxaloacetate <=> Phosphoenolpyruvate. GTP + Oxaloacetate <=> GDP + Phosphoenolpyruvate + CO2 (R00431, EC 4.1.1.32). Catalysed by phosphoenolpyruvate carboxykinase (GTP): Ctha_1390. Alternatively: ITP + Oxaloacetate <=> IDP + Phosphoenolpyruvate + CO2 (R00726, EC 4.1.1.32). Catalysed by phosphoenolpyruvate carboxykinase (GTP): Ctha_1390.
2. Phosphoenolpyruvate <=> 2-Phospho-D-glycerate. Reaction R00658 (Ctha_1048), as in step 9 of module M00001.
3. 2-Phospho-D-glycerate <=> 3-Phospho-D-glycerate. Reaction R01518 (Ctha_2159, Ctha_0195), as in step 8 of module M00001.
4. 3-Phospho-D-glycerate <=> 3-Phospho-D-glyceroyl phosphate. Reaction R01512 (Ctha_0784), as in step 7 of module M00001.
5. 3-Phospho-D-glyceroyl phosphate <=> D-Glyceraldehyde 3-phosphate. Reaction R01061 (Ctha_1883), as in step 6 of module M00001.
